One subsystem of ST32116_grampos_2022gapclosed (jeremymchacon/comets_protocols), a genome-scale metabolic model of an organism or community that the file does not name: 16 reactions and 21 genes.
The model file names no subsystems; reactions are grouped by the subsystem or pathway that their identifiers have in BiGG, VMH, KEGG or MetaCyc, so a group may be only a fragment of its pathway.

1. D-alanine-D-alanine dipeptidase, EC 3.4.13.22
   D-Alanyl-D-alanine + H2O → 2 D-Alanine  (cytosol)
   Genes: G_ST2774270124 or ST2774274204

2. Murein D,D-endopeptidase (murein5px4p) (periplasm)
   H2O + Two disacharide linked murein units, pentapeptide crosslinked tetrapeptide (A2pm->D-ala) (middle of chain) → Two linked disacharide pentapeptide and tetrapeptide murein units (uncrosslinked, middle of chain)  (periplasm)
   Genes: G_ST2774272896 or ST2774273082 or ST2774275840 or ST2774276258

3. Murein D,D-endopeptidase (murein4px4px4p) (periplasm)
   H2O + Three disacharide linked murein units (tetrapeptide crosslinked tetrapeptide (A2pm->D-ala) & tetrapeptide corsslinked tetrapeptide (A2pm->D-ala)) (middle of chain) → Three disacharide linked murein units (tetrapeptide crosslinked tetrapeptide (A2pm->D-ala), one uncrosslinked tetrapaptide) (middle of chain)  (periplasm)
   Genes: G_ST2774272896 or ST2774273082 or ST2774275840 or ST2774276258

4. Murein lytic transglycosylase (murein4px4p4p) (periplasm)
   Three disacharide linked murein units (tetrapeptide crosslinked tetrapeptide (A2pm->D-ala), one uncrosslinked tetrapaptide) (middle of chain) → N-Acetyl-D-glucosamine(anhydrous)N-Acetylmuramyl-tetrapeptide + Two disacharide linked murein units, tetrapeptide corsslinked tetrapeptide (A2pm->D-ala) (middle of chain)  (periplasm)
   Genes: ST2774273659

5. N-Acetyl-D-glucosamine(anhydrous)N-Acetylmuramyl-tetrapeptide amidase (periplasm)
   N-Acetyl-D-glucosamine(anhydrous)N-Acetylmuramyl-tetrapeptide + H2O → L-alanine-D-glutamate-meso-2,6-diaminoheptanedioate-D-alanine + N-Acetyl-D-glucosamine(anhydrous)N-Acetylmuramic acid  (periplasm)

6. Tetrapeptide (LalaDgluMdapDala) transport via ABC system (periplasm)
   ATP [cytosol] + H2O [cytosol] + L-alanine-D-glutamate-meso-2,6-diaminoheptanedioate-D-alanine [periplasm] → L-alanine-D-glutamate-meso-2,6-diaminoheptanedioate-D-alanine [cytosol] + ADP [cytosol] + H+ [cytosol] + Phosphate [cytosol]
   Genes: (G_ST2774274456 and ST2774274464 and ST2774275215) or (G_ST2774274453 and ST2774274456 and ST2774274464 and ST2774275215) or (G_ST2774274456 and ST2774274464 and ST2774275215 and ST2774276094)

7. Tetrapeptide L,D-carboxypeptidase
   L-alanine-D-glutamate-meso-2,6-diaminoheptanedioate-D-alanine + H2O → L-alanine-D-glutamate-meso-2,6-diaminoheptanedioate + D-Alanine  (cytosol)
   Genes: ST2774270532

8. UDP-N-acetylmuramate:L-alanyl-gamma-D-glutamyl-meso-diaminopimelate ligase
   L-alanine-D-glutamate-meso-2,6-diaminoheptanedioate + ATP + UDP-N-acetylmuramate → ADP + H+ + Phosphate + UDP-N-acetylmuramoyl-L-alanyl-D-gamma-glutamyl-meso-2,6-diaminopimelate  (cytosol)

9. Murein D,D-endopeptidase (murein4px4p) (periplasm)
   H2O + Two disacharide linked murein units, tetrapeptide corsslinked tetrapeptide (A2pm->D-ala) (middle of chain) → Two linked disacharide tetrapeptide murein units (uncrosslinked, middle of chain)  (periplasm)
   Genes: G_ST2774272896 or ST2774273082 or ST2774275840 or ST2774276258

10. Murein lytic transglycosylase (murein4p4p) (periplasm)
   Two linked disacharide tetrapeptide murein units (uncrosslinked, middle of chain) → 2 N-Acetyl-D-glucosamine(anhydrous)N-Acetylmuramyl-tetrapeptide  (periplasm)
   Genes: ST2774273659

11. Murein L,D-endopeptidase (murein3px3p) (periplasm)
   H2O + Two disacharide linked murein units, tripeptide crosslinked tripeptide (A2pm->A2pm) (middle of chain) → Two linked disacharide tripeptide murein units (uncrosslinked, middle of chain)  (periplasm)
   Genes: G_ST2774273013 or ST2774273620 or ST2774275010 or ST2774275113 or ST2774275640 or ST2774275854

12. Murein lytic transglycosylase (murein3p3p) (periplasm)
   Two linked disacharide tripeptide murein units (uncrosslinked, middle of chain) → 2 N-Acetyl-D-glucosamine(anhydrous)N-Acetylmuramyl-tripeptide  (periplasm)
   Genes: ST2774273659

13. N-Acetyl-D-glucosamine(anhydrous)N-Acetylmuramyl-tripeptide amidase (periplasm)
   N-Acetyl-D-glucosamine(anhydrous)N-Acetylmuramyl-tripeptide + H2O → L-alanine-D-glutamate-meso-2,6-diaminoheptanedioate + N-Acetyl-D-glucosamine(anhydrous)N-Acetylmuramic acid  (periplasm)

14. Tripeptide (LalaDgluMdap) transport via ABC system (periplasm)
   ATP [cytosol] + H2O [cytosol] + L-alanine-D-glutamate-meso-2,6-diaminoheptanedioate [periplasm] → L-alanine-D-glutamate-meso-2,6-diaminoheptanedioate [cytosol] + ADP [cytosol] + H+ [cytosol] + Phosphate [cytosol]
   Genes: (G_ST2774274456 and ST2774274464 and ST2774275215) or (G_ST2774274456 and ST2774274460 and ST2774274464 and ST2774275215)

15. Murein L,D-endopeptidase (murein5px3p) (periplasm)
   H2O + Two disacharide linked murein units, pentapeptide corsslinked tripeptide (A2pm->A2pm) (middle of chain) → Two linked disacharide pentapeptide and tripeptide murein units (uncrosslinked, middle of chain)  (periplasm)
   Genes: G_ST2774273013 or ST2774273620 or ST2774275010 or ST2774275113 or ST2774275640 or ST2774275854

16. Murein lytic transglycosylase (murein4p3p) (periplasm)
   Two linked disacharide tetrapeptide and tripeptide murein units (uncrosslinked, middle of chain) → N-Acetyl-D-glucosamine(anhydrous)N-Acetylmuramyl-tripeptide + N-Acetyl-D-glucosamine(anhydrous)N-Acetylmuramyl-tetrapeptide  (periplasm)
   Genes: ST2774273659

Genes: G_ST2774274456, ST2774274464, ST2774275215, ST2774274460, ST2774270532, G_ST2774274453, ST2774274456, ST2774276094, G_ST2774270124, ST2774274204, G_ST2774272896, ST2774273082, ST2774275840, ST2774276258, G_ST2774273013, ST2774273620, ST2774275010, ST2774275113, ST2774275640, ST2774275854, ST2774273659

Subsystem: Murein Recycling